Folate Metabolism in an organism or community that the file does not name
Subsystem of SRR9206389.asm1 (Gibbons-Lab/2021_microbiome_course_data), a genome-scale metabolic model of an organism or community that the file does not name. It holds 17 reactions and 19 genes.
The model file names no subsystems; reactions are grouped by the subsystem or pathway that their identifiers have in BiGG, VMH, KEGG or MetaCyc, so a group may be only a fragment of its pathway.

1. Alkaline phosphatase  Dihydroneopterin, EC 3.1.3.1
   2-Amino-4-hydroxy-6-(erythro-1,2,3-trihydroxypropyl)dihydropteridine triphosphate + 3 H2O → Dihydroneopterin + 2 H+ + 3 Phosphate  (cytosol)
   Genes: k141_66_71 or k141_90_394
   KEGG R04620; MetaNetX MNXR139295

2. Folate reductase, EC 1.5.1.3
   Folate + NADPH + H+ → 7,8-Dihydrofolate + NADP+  (cytosol)
   Genes: k141_38_149
   Rhea 31103, 31104; KEGG R02236; MetaNetX MNXR97400

3. Formimidoyltransferase cyclodeaminase reversible, EC 4.3.1.4
   5-Formiminotetrahydrofolate + 2 H+ → 5,10-Methenyltetrahydrofolate + Ammonium  (cytosol)
   Genes: k141_87_193
   Rhea 22736, 22737; KEGG R02302; MetaNetX MNXR99667

4. Methenyltetrahydrofolate cyclohydrolase, EC 1.5.1.15, 3.5.4.9
   H2O + 5,10-Methenyltetrahydrofolate ⇌ 10-Formyltetrahydrofolate + H+  (cytosol)
   Genes: k141_67_264 or k141_87_195 or k141_90_33
   Rhea 23700, 23701; KEGG R01655; MetaNetX MNXR101748

5. Methenyltetrahydrofolate cyclohydrolase, EC 1.5.1.15, 3.5.4.9
   H2O + 5,10-Methenyltetrahydrofolate → 10-Formyltetrahydrofolate + H+  (cytosol)
   Genes: k141_67_264
   Rhea 23700, 23701; KEGG R01655; MetaNetX MNXR101748

6. Methylenetetrahydrofolate dehydrogenase (NADP), EC 1.5.1.5
   5,10-Methylenetetrahydrofolate + NADP+ ⇌ 5,10-Methenyltetrahydrofolate + NADPH  (cytosol)
   Genes: k141_67_264 or k141_90_33
   Rhea 22812, 22813; KEGG R01220; MetaNetX MNXR101749

7. Tetrahydrofolate aminomethyltransferase, EC 2.1.2.10
   H2O + 5,10-Methenyltetrahydrofolate → 5-Formyltetrahydrofolate + H+  (cytosol)
   Genes: k141_90_30
   Rhea 34767, 34768; KEGG R02300; MetaNetX MNXR99614

8. Aminomethyltransferase, EC 2.1.2.10
   5-Formyltetrahydrofolate + H+ → H2O + 5,10-Methenyltetrahydrofolate  (cytosol)
   Genes: k141_33_187
   Rhea 34767, 34768; KEGG R02300; MetaNetX MNXR99614

9. 5 formethyltetrahydrofolate cyclo ligase, EC 6.3.3.2
   5-Formyltetrahydrofolate + ATP → ADP + 5,10-Methenyltetrahydrofolate + Phosphate  (cytosol)
   Genes: k141_58_10
   Rhea 10488, 10489; KEGG R02301; MetaNetX MNXR99668

10. 5-Formyltetrahydrofolate, EC 2.1.2.5
   5-Formyltetrahydrofolate + L-Glutamate → N-Formyl-L-glutamate + 5,6,7,8-Tetrahydrofolate  (cytosol)
   Genes: k141_87_193
   Rhea 23240, 23241; KEGG R03189; MetaNetX MNXR100282

11. Formate-tetrahydrofolate ligase, EC 6.3.4.3
   ATP + Formate + 5,6,7,8-Tetrahydrofolate → 10-Formyltetrahydrofolate + ADP + Phosphate  (cytosol)
   Genes: k141_67_264 or k141_90_33
   Rhea 20221, 20222; KEGG R00943; MetaNetX MNXR99672

12. Glycine Cleavage System, EC 1.4.4.2, 1.8.1.4, 2.1.2.10
   Glycine + NAD+ + 5,6,7,8-Tetrahydrofolate → CO2 + 5,10-Methylenetetrahydrofolate + NADH + Ammonium  (cytosol)
   Genes: k141_27_29 or (k141_27_29 and k141_33_187 and k141_89_79 and k141_90_179) or (k141_27_29 and k141_33_187 and k141_90_179 and k141_94_78)
   Rhea 27758, 27759; KEGG R01221; MetaNetX MNXR100330

13. Methylenetetrahydrofolate dehydrogenase  NAD, EC 1.5.1.15
   5,10-Methylenetetrahydrofolate + NAD+ → 5,10-Methenyltetrahydrofolate + NADH  (cytosol)
   Genes: k141_67_264
   Rhea 22892, 22893; KEGG R01218; MetaNetX MNXR101750

14. 5,10-methylenetetrahydrofolate reductase (NADH), EC 1.5.1.20
   2 H+ + 5,10-Methylenetetrahydrofolate + NADH → 5-Methyltetrahydrofolate + NAD+  (cytosol)
   Genes: k141_70_2
   Rhea 19821, 19822; KEGG R07168; MetaNetX MNXR101751

15. 5 10 methylenetetrahydrofolatereductase  NADPH, EC 1.5.1.20
   2 H+ + 5,10-Methylenetetrahydrofolate + NADPH → 5-Methyltetrahydrofolate + NADP+  (cytosol)
   Genes: k141_67_244 or k141_70_2
   Rhea 19817, 19818; KEGG R01224; MetaNetX MNXR101752

16. 2-amino-4-hydroxy-6-hydroxymethyldihydropteridine diphosphokinase
   2 Amino 4 hydroxy 6 hydroxymethyl 7 8 dihydropteridine + ATP → 2 Amino 4 hydroxy 6 hydroxymethyl 7 8 dihydropteridine diphosphate + AMP + H+  (cytosol)
   Genes: k141_34_40 or k141_55_14 or k141_66_49
   MetaNetX MNXR138523

17. Dihydropteroate synthase, EC 2.5.1.15
   2 Amino 4 hydroxy 6 hydroxymethyl 7 8 dihydropteridine diphosphate + 4-Aminobenzoate → Dihydropteroate + Diphosphate  (cytosol)
   Genes: k141_66_49
   MetaNetX MNXR143108

Genes: k141_66_71, k141_90_394, k141_66_49, k141_38_149, k141_33_187, k141_87_193, k141_58_10, k141_67_264, k141_90_33, k141_27_29, k141_89_79, k141_90_179, k141_94_78, k141_34_40, k141_55_14, k141_87_195, k141_70_2, k141_67_244, k141_90_30